tl1_transposed_filled_constrained (YahyaFarooqi/AntiGEM), a genome-scale metabolic model of Bacillus subtilis subsp. subtilis str. 168: subsystems with one or two reactions
The model file names no subsystems; reactions are grouped by the subsystem or pathway that their identifiers have in BiGG, VMH, KEGG or MetaCyc, so a group may be only a fragment of its pathway.

Ubiquinone and other terpenoid-quinone biosynthesis
1. 2 succinyl 6 hydroxy 2 4 cyclohexadiene 1 carboxylate synthase, EC 4.1.1.71, 4.2.99.20, 2.5.1.64, 2.2.1.9, 4.1.3.-
   2-Oxoglutarate + H+ + Isochorismate -> 2-Succinyl-6-hydroxy-2,4-cyclohexadiene-1-carboxylate + CO2 + Pyruvate  (cytosol)
   Genes: menD

Methane metabolism
1. Formate dehydrogenase, EC 1.2.1.2
   Formate + NAD+ -> CO2 + NADH  (cytosol)
   Genes: (fdhD and yjgC) or (fdhD and yrhE) or (fdhD and yoaE)

Fructose and mannose metabolism
1. D Fructose 1 phosphate D glyceraldehyde 3 phosphate lyase, EC 4.1.2.13
   D-Fructose 1-phosphate -> Dihydroxyacetone phosphate + D-Glyceraldehyde  (cytosol)
   Genes: fbaA or iolJ Closed in the default model.

Pyruvate metabolism
1. Phosphotransacetylase, EC 2.3.1.8
   Acetyl-CoA + Phosphate -> Acetyl phosphate + CoA  (cytosol)
   Genes: pta
2. Acetate kinase, EC 2.7.2.15, 2.7.2.1
   Acetyl phosphate + ADP -> Acetate + ATP  (cytosol)
   Genes: ackA

Carbohydrate Metabolism
1. Acetolactate decarboxylase, EC 4.1.1.5
   (S)-2-Acetolactate + H+ -> R Acetoin + CO2  (cytosol)
   Genes: alsD

Sulfur metabolism
1. Adenosine 5'-phosphosulfate reductase;, EC 1.8.4.10
   Adenosine 5'-phosphosulfate + Reduced thioredoxin -> AMP + 2 H+ + Sulfite + Oxidized thioredoxin  (cytosol)
   Genes: cysH

Alternate Carbon, Butanediol Metabolism
1. Acetoin dehydrogenase
   R Acetoin + CoA + NAD+ -> Acetaldehyde + Acetyl-CoA + H+ + NADH  (cytosol)
   Genes: (acuA and acuB and acuC) or (acoA and acoB and acoC and acoL)

Coenzymes and prosthetic groups
1. 1 4 dihydroxy 2 naphthoate octaprenyltransferase
   1,4-Dihydroxy-2-naphthoate + All-trans-Heptaprenyl diphosphate + NAD+ -> 2 Demethylmenaquinone 7 + CO2 + NADH + Diphosphate  (cytosol)
   Genes: menA
2. S adenosylmethione2 demthylmenaquinone methyltransferase  menaquinone 7
   2 Demethylmenaquinone 7 + S-Adenosyl-L-methionine + NADPH -> S-Adenosyl-L-homocysteine + Menaquinol 7 + NADP+  (cytosol)
   Genes: menG

Purine metabolism (De novo)
1. Phosphoribosylaminoimidazole carboxylase  ATP dependent
   5-amino-1-(5-phospho-D-ribosyl)imidazole + ATP + CO2 + H2O -> 5-amino-1-(5-phospho-D-ribosyl)imidazole-4-carboxylate + ADP + 2 H+ + Phosphate  (cytosol)
   Genes: purE and purK

Biomass and maintenance functions
1. ATP maintenance requirement, EC 3.6.1.5, 3.6.3.34, 3.6.3.20, 3.6.3.53, 3.6.3.8, 3.6.3.32, 3.6.4.12, 3.6.3.48, 3.6.3.40, 3.6.3.9, 3.6.3.23, 3.6.3.22, 3.6.3.54, 3.6.3.1, 3.6.1.8, 3.6.3.29, 3.6.3.17, 3.6.3.50, 3.6.3.39, 3.6.3.19, 3.6.3.4, 3.6.3.35, 3.6.3.16, 3.6.4.4, 3.6.3.37, 3.6.4.8, 3.6.3.31, 3.6.3.6, 3.6.4.5, 3.6.3.52, 3.6.3.2, 3.6.3.14, 3.6.3.51, 3.6.3.25, 3.6.3.38, 3.6.3.33, 3.6.3.43, 3.6.4.10, 3.6.4.13, 3.6.3.3, 3.6.3.10, 3.6.3.24, 3.6.3.44, 3.6.3.15, 3.6.3.5, 3.6.1.3, 3.6.1.15, 3.6.4.2, 3.6.4.3, 3.6.3.42, 3.6.3.11, 3.6.3.28, 3.6.3.30, 3.6.4.1, 3.6.4.11, 3.6.3.47, 3.6.4.6, 3.6.3.36, 3.6.3.21, 3.6.3.12, 3.6.3.18, 3.6.3.26, 3.6.3.27, 3.6.3.7, 3.6.4.9, 3.6.4.7, 3.6.3.46, 3.6.3.41, 3.6.3.49
   ATP + H2O -> ADP + H+ + Phosphate  (cytosol)
2. B subtilis biomass  demand
   0.000367 10-Formyltetrahydrofolate + 0.266902 L-Alanine + 0.00467 AMP + 0.193021 L-Arginine + 0.147987 L-Asparagine + 0.148014 L-Aspartate + 105.053 ATP + 0.003205 Calcium + 5e-06 Cardiolipin B subtilis + 0.000251 CDP + 0.001042 CMP + 0.038902 CTP + 0.05699 L-Cysteine + 0.00011 Diglucosyl 1 2 diacylglycerol + 0.022982 DATP + 0.01738 DCTP + 0.017398 DGTP + 0.022899 DTTP + 0.00345 Iron (Fe3+) + 0.00018 GDP + 0.260335 L-Glutamine + 0.260378 L-Glutamate + 0.408288 Glycine + 0.000503 GMP + 0.003624 Glycerol teichoic acid n45 unlinked unsubstituted + 0.002347 Glycerol teichoic acid n45 unlinked D ala substituted + 0.001819 Glycerol teichoic acid n45 unlinked glucose substituted + 0.062667 GTP + 105 H2O + 0.081739 L-Histidine + 0.269905 L-Isoleucine + 0.706312 Potassium + 0.346445 L-Leucine + 7e-06 Lipoteichoic acid n24 linked glucose substituted + 6e-06 Lipoteichoic acid n24 linked N acetyl D glucosamine + 1.8e-05 Lipoteichoic acid n24 linked D alanine substituted + 1.5e-05 Lipoteichoic acid n24 linked unsubstituted + 0.323093 L-Lysine + 2.2e-05 Lysylphophatidylglycerol + 8.6e-05 Monoglucosyl 1 2 diacylglycerol + 0.113326 L-Methionine + 0.101714 Magnesium + 0.000266 Menaquinol 7 + 0.016164 NAD+ + 0.000934 NADP+ + 0.000216 NADPH + 0.101817 Peptidoglycan subunit of Bacillus subtilis + 0.000176 Phosphatidylglycerol B subtils + 0.175939 L-Phenylalanine + 0.000918 Diphosphate + 0.160642 L-Proline + 0.00056 Phosphatidylethanolamine B subtilis + 0.216213 L-Serine + 6.6e-05 Triglucosyl 1 2 diacylglycerol + 0.003112 Minor teichoic acid acetylgalactosamine glucose phosphate n30 + 0.186317 L-Threonine + 0.054336 L-Tryptophan + 0.110824 L-Tyrosine + 0.041501 UTP + 0.306734 L-Valine -> 104.997 ADP + 105 H+ + 104.986 Phosphate  (cytosol)

Glycerolipid metabolism
1. Alcohol dehydrogenase  glycerol  NADP, EC 1.1.1.372, 1.1.1.72, 1.1.1.21, 1.1.1.2
   D-Glyceraldehyde + H+ + NADPH -> Glycerol + NADP+  (cytosol)
   Genes: akrN or iolS Closed in the default model.

Oxidative Phosphorylation
1. ATP synthase (four protons for one ATP), EC 3.6.3.14
   ADP [cytosol] + 4 H+ [extracellular space] + Phosphate [cytosol] -> ATP [cytosol] + H2O [cytosol] + 3 H+ [cytosol]
   Genes: atpI and atpB and atpE and atpF and atpH and atpA and atpG and atpD and atpC
2. Thioredoxin reductase (NADPH), EC 1.8.1.9, 1.6.4.5
   H+ + NADPH + Oxidized thioredoxin -> NADP+ + Reduced thioredoxin  (cytosol)
   Genes: trxB or trxBB or ffoR

Nucleotide Metabolism
1. CTP synthase  NH3, EC 6.3.4.2
   ATP + Ammonium + UTP -> ADP + CTP + 2 H+ + Phosphate  (cytosol)
   Genes: pyrG
2. 5-Methylcytosine aminohydrolase, EC 3.5.4.1
   Ammonium + Thymine -> 5-Methylcytosine + H2O + H+  (cytosol)
   Genes: tadA

ROS Detoxification
1. Catalase, EC 1.11.1.21, 1.11.1.6
   2 Hydrogen peroxide -> 2 H2O + O2  (cytosol)
   Genes: katA or katE or katX

Cholesterol metabolism
1. Farnesyltranstransferase, EC 2.5.1.29
   Farnesyl diphosphate + Isopentenyl diphosphate -> Geranylgeranyl diphosphate + Diphosphate  (cytosol)

Purine metabolism
1. Deoxyguanosine kinase, EC 2.7.1.74, 2.7.1.145, 2.7.1.113
   ATP + Deoxyguanosine -> ADP + DGMP + H+  (cytosol)
   Genes: dgk
2. Deoxyadenosine kinase, EC 2.7.1.74, 2.7.1.145, 2.7.1.76
   ATP + Deoxyadenosine -> ADP + DAMP + H+  (cytosol)
   Genes: dck Closed in the default model.

Terpenoid backbone biosynthesis
1. Geranylgeranyltranstransferase, EC 2.5.1.81
   Geranylgeranyl diphosphate + Isopentenyl diphosphate -> All trans Pentaprenyl diphosphate + Diphosphate  (cytosol)
2. Trans pentaprenyltranstransferase, EC 2.5.1.-
   Isopentenyl diphosphate + All trans Pentaprenyl diphosphate -> All trans Hexaprenyl diphosphate + Diphosphate  (cytosol)

Folate biosynthesis
1. Dihydroneopterin aldolase
   Dihydroneopterin -> 2 Amino 4 hydroxy 6 hydroxymethyl 7 8 dihydropteridine + Glycolaldehyde  (cytosol)
   Genes: folB

Butanoate metabolism
1. HCO3 equilibration reaction, EC 4.2.1.1
   CO2 + H2O -> H+ + Bicarbonate  (cytosol)

Teichoic acid biosynthesis
1. Glycerol-3-phosphate cytidylyltransferase, EC 2.7.7.39
   CTP + Glycerol 3-phosphate + H+ -> CDPglycerol + Diphosphate  (cytosol)
   Genes: tagD
2. Trans-hexaprenyltranstransferase, EC 2.5.1.-
   All trans Hexaprenyl diphosphate + Isopentenyl diphosphate -> All-trans-Heptaprenyl diphosphate + Diphosphate  (cytosol)
   Genes: hepS and hepT

Glycerophospholipid metabolism
1. Glycerol 3 phosphate dehydrogenase  NAD, EC 1.1.1.8, 1.1.1.94
   Dihydroxyacetone phosphate + H+ + NADH -> Glycerol 3-phosphate + NAD+  (cytosol)
   Genes: gpsA

Glutamate metabolism
1. Glutamine synthetase, EC 6.3.1.2
   ATP + L-Glutamate + Ammonium -> ADP + L-Glutamine + H+ + Phosphate  (cytosol)
   Genes: glnA
2. Glutamate dehydrogenase  NAD, EC 1.4.1.3, 1.4.1.2, 1.4.1.4
   L-Glutamate + H2O + NAD+ -> 2-Oxoglutarate + H+ + NADH + Ammonium  (cytosol)
   Genes: gudB or rocG

Anaplerotic Reactions
1. Malic enzyme (NADP), EC 1.1.1.40
   L-Malate + NADP+ -> CO2 + NADPH + Pyruvate  (cytosol)
   Genes: maeB
2. Inorganic diphosphatase, EC 3.6.1.1
   H2O + Diphosphate -> H+ + 2 Phosphate  (cytosol)
   Genes: ppaC

Pyrimidine metabolism
1. Pyrimidine-nucleoside phosphorylase (cytosine), EC 2.4.2.2
   Cytosine + Alpha-D-Ribose 1-phosphate -> Cytidine + Phosphate  (cytosol)
   Genes: pdp

Nucleotides
1. Sulfate adenylyltransferase, EC 2.7.7.4
   ATP + H+ + Sulfate -> Adenosine 5'-phosphosulfate + Diphosphate  (cytosol)
   Genes: sat

Carbohydrates and related molecules
1. Succinate dehydrogenase
   FADH2 [cytosol] + 2 H+ [extracellular space] + Menaquinone 7 [cytosol] -> FAD [cytosol] + 2 H+ [cytosol] + Menaquinol 7 [cytosol]
   Genes: sdhC and sdhA and sdhB

Phosphate and sulfur
1. Sulfite reductase  NADPH2, EC 1.8.1.2
   4 H+ + 3 NADPH + Sulfite -> 3 H2O + Hydrogen sulfide + 3 NADP+  (cytosol)
   Genes: cysI or cysJ

Aminosugars metabolism
1. UDP N acetylglucosamine 4 epimerase, EC 5.1.3.7, 5.1.3.2
   UDP-N-acetyl-D-glucosamine -> UDP N acetyl D galactosamine  (cytosol)
   Genes: ytcB or galE

Glyoxylate and dicarboxylate metabolism
1. Glyoxylate oxidase
   Glyoxylate + H2O + NAD+ -> 2 H+ + NADH + Oxalate  (cytosol)
   Genes: dhaS or aldY or aldX Closed in the default model.